One subsystem of AGORA2 Streptococcus agalactiae str Gottschalk 31825, a genome-scale metabolic model of Streptococcus agalactiae str Gottschalk 31825, version 2.01: 23 reactions and 37 genes.

1. aldehyde dehydrogenase (aminoacetaldehyde, nad[c]), EC 1.2.1.3
   Aminoacetaldehyde + H2O + NAD+ <-> Glycine + 2 H+ + NADH  (cytosol)
   Genes: WP_000323650.1
   MetaNetX MNXR27865

2. acetate kinase, EC 2.7.2.1
   Acetate + ATP <-> Acetyl phosphate + ADP  (cytosol)
   Genes: WP_000047535.1 or SAG0213_RS111030
   MetaNetX MNXR390

3. phosphotransacetylase, EC 2.3.1.8
   Acetyl-CoA + phosphate <-> Acetyl phosphate + CoA  (cytosol)
   Genes: SAG0213_RS119365 or WP_032455489.1
   MetaNetX MNXR4502

4. acetoin dehydrogenase, EC 1.1.1.5
   (R)-Acetoin + NAD+ -> Diacetyl + H+ + NADH  (cytosol)
   Genes: SAG0213_RS113995
   MetaNetX MNXR15024

5. (R)-Acetoin racemase
   (R)-Acetoin <-> (S)-Acetoin  (cytosol)
   Genes: WP_000106179.1 or SAG0213_RS116740

6. alcohol dehydrogenase (glycerol), EC 1.1.1.1
   D-Glyceraldehyde + H+ + NADH <-> Glycerol + NAD+  (cytosol)
   Genes: QOR44_RS07990 [WP_001200719.1] or SAG0213_RS114635 or SAG0213_RS114630
   MetaNetX MNXR68334

7. S lactate acetaldehyde lyase formate forming
   L-lactate -> Acetaldehyde + Formate  (cytosol)
   Genes: SAG0213_RS111955

8. acetaldehyde dehydrogenase (acetylating), EC 1.2.1.10
   Acetaldehyde + CoA + NAD+ <-> Acetyl-CoA + H+ + NADH  (cytosol)
   Genes: SAG0213_RS114630
   MetaNetX MNXR353

9. Acetyl-CoA:carbon-dioxide ligase (ADP-forming), EC 6.4.1.2
   Acetyl-CoA + Carboxybiotin-carboxyl-carrier protein -> Holocarboxylase (biotin covalent bound to Lys residue of apoC) + Malonyl-CoA  (cytosol)
   Genes: SAG0213_RS114995 and SAG0213_RS115000
   MetaNetX MNXR48676

10. L-Lactate dehydrogenase, irreversible
   2 Ferricytochrome c + L-lactate -> 2 Ferrocytochrome C + 2 H+ + Pyruvate  (cytosol)
   Genes: QOR44_RS04470 [WP_000127487.1] or WP_000197052.1 or SAG0213_RS112510 or SAG0213_RS115630

11. 2-aceto-2-hydroxybutanoate synthase, EC 2.2.1.6
   2-Oxobutanoate + H+ + Pyruvate -> (S)-2-Aceto-2-hydroxybutanoate + CO2  (cytosol)
   Genes: alsS [WP_000140344.1]
   MetaNetX MNXR76182

12. D-Lactate Dehydrogenase, EC 1.1.1.28
   D-lactate + NAD+ <-> H+ + NADH + Pyruvate  (cytosol)
   Genes: SAG0213_RS113640 or SAG0213_RS113640
   Rhea 16372; KEGG R00704; MetaNetX MNXR101037

13. pyruvate formate lyase, EC 2.3.1.54
   CoA + Pyruvate -> Acetyl-CoA + Formate  (cytosol)
   Genes: (SAG0213_RS116975 or SAG0213_RS119590) or (SAG0213_RS119620 or SAG0213_RS118455)
   MetaNetX MNXR4175

14. L-Lactate dehydrogenase (ubiquinone), EC 1.1.2.3
   L-lactate + Ubiquinone-8 -> Pyruvate + Ubiquinol-8  (cytosol)
   Genes: QOR44_RS04470 [WP_000127487.1] or SAG0213_RS112510 or WP_000197052.1 or SAG0213_RS115630
   MetaNetX MNXR55668

15. L-Lactate dehydrogenase (menaquinone), EC 1.1.2.3
   L-lactate + Menaquinone 8 -> Menaquinol 8 + Pyruvate  (cytosol)
   Genes: SAG0213_RS115630 or WP_000197052.1 or SAG0213_RS112510 or QOR44_RS04470 [WP_000127487.1]
   MetaNetX MNXR69304

16. Malic Enzyme (NADP), EC 1.1.1.40
   L-malate + NADP+ -> CO2 + NADPH + Pyruvate  (cytosol)
   Genes: SAG0213_RS116175
   Rhea 18256; KEGG R00216; MetaNetX MNXR101443

17. phosphoenolpyruvate carboxylase, reversible, EC 4.1.1.31
   H+ + Oxaloacetate + phosphate <-> CO2 + H2O + Phosphoenolpyruvate  (cytosol)
   Genes: WP_000019277.1 or SAG0213_RS113330
   MetaNetX MNXR4381

18. Dihydroxyacetone phosphotransferase, EC 2.7.1.121
   glycerone + Phosphoenolpyruvate -> Dihydroxyacetone phosphate + Pyruvate  (cytosol)
   Genes: SAG0213_RS117345 or SAG0213_RS117345 or SAG0213_RS117350 or SAG0213_RS117355
   MetaNetX MNXR1539

19. Pyrophosphate:acetate phosphotransferase
   Acetate + Diphosphate -> Acetyl phosphate + phosphate  (cytosol)
   Genes: WP_000237848.1 or SAG0213_RS111640 or SAG0213_RS111435 or arcC [WP_001074357.1]
   MetaNetX MNXR8294

20. D-Lactate dehydrogenase irreversible, EC 1.1.2.4, 1.1.2.5
   2 Ferricytochrome c + D-lactate -> 2 Ferrocytochrome C + 2 H+ + Pyruvate  (cytosol)
   Genes: SAG0213_RS113640
   MetaNetX MNXR68632

21. Hydroxyacylglutathione Hydrolase, EC 3.1.2.6
   H2O + (R)-S-lactoylglutathionate(1-) -> Reduced glutathione + H+ + D-lactate  (cytosol)
   Genes: SAG0213_RS114000
   Rhea 25248; KEGG R01736; MetaNetX MNXR100353

22. Lactoylglutathione Lyase, EC 4.4.1.5
   Reduced glutathione + methylglyoxal -> (R)-S-lactoylglutathionate(1-)  (cytosol)
   Genes: gloA [WP_001116199.1] or SAG0213_RS118085
   Rhea 19072; KEGG R02530; MetaNetX MNXR100355

23. D-lactate dehydrogenase, EC 1.1.2.4
   D-lactate + Ubiquinone-8 -> Pyruvate + Ubiquinol-8  (cytosol)
   Genes: SAG0213_RS113640
   MetaNetX MNXR69308

Genes: WP_000323650.1, SAG0213_RS114630, SAG0213_RS114995, SAG0213_RS115000, alsS, WP_000047535.1, SAG0213_RS111030, SAG0213_RS113995, WP_000106179.1, SAG0213_RS116740, QOR44_RS07990, SAG0213_RS114635, SAG0213_RS117345, SAG0213_RS117350, SAG0213_RS117355, SAG0213_RS113640, SAG0213_RS114000, SAG0213_RS111955, gloA, SAG0213_RS118085, QOR44_RS04470, WP_000197052.1, SAG0213_RS112510, SAG0213_RS115630, SAG0213_RS116175, SAG0213_RS116975, SAG0213_RS119590, SAG0213_RS119620, SAG0213_RS118455, WP_000019277.1, SAG0213_RS113330, WP_000237848.1, SAG0213_RS111640, SAG0213_RS111435, arcC, SAG0213_RS119365, WP_032455489.1

Subsystem: Pyruvate metabolism